S23_minglc_871_04-11-2021 (andreas-wagner-uzh/community-assembly-2022): Porphyrin and chlorophyll metabolism
Organism: an organism or community that the file does not name
3 reactions.
The model file names no subsystems; reactions are grouped by the subsystem or pathway that their identifiers have in BiGG, VMH, KEGG or MetaCyc, so a group may be only a fragment of its pathway.

- S-Adenosyl-L-methionine + Cobalt-precorrin 7 => CO2 + S-Adenosyl-homocysteine + Cobalt-precorrin 8 in the cytosol. rxn07589, no gene assigned.
- O2 + 4 H+ + 4 Fe2+ => 2 H2O + 4 fe3 in the cytosol. Fe(II):oxygen oxidoreductase, no gene assigned.
- H2O + 4 ppbng => 4 NH3 + Hydroxymethylbilane in the cytosol. Porphobilinogen ammonia-lyase (polymerizing), no gene assigned.